Reactions with no subsystem in an organism or community that the file does not name
Subsystem of LF_bin_17_pep (JianfengLiu1/Biohydrogen_GEMs_iMeta), a genome-scale metabolic model of an organism or community that the file does not name. It holds 15 reactions and 6 genes.

1. L-aspartate oxidase (deaminating; oxaloacetate)
   L-Aspartate + H2O + O2 → Hydrogen peroxide + H+ + Ammonia + Oxaloacetate  (cytosol)
   Genes: LF_bin_17_GM001165

2. CTP synthase (NH3)
   ATP + Ammonia + UTP → ADP + CTP + H+ + Phosphate  (cytosol)
   Genes: LF_bin_17_GM001310

3. Biomass reaction
   0.000223 10-Formyltetrahydrofolate + 0.513689 L-Alanine + 0.000223 S-Adenosyl-L-methionine + 0.295792 L-Arginine + 0.241055 L-Asparagine + 0.241055 L-Aspartate + 54.1248 ATP + 0.005205 Calcium + 0.005205 Chloride + 0.000576 CoA + 0.0001 Co2+ + 0.133508 CTP + 0.000709 Copper + 0.09158 L-Cysteine + 0.026166 DATP + 0.027017 DCTP + 0.027017 DGTP + 0.026166 DTTP + 0.000223 FAD + 0.006715 Fe2+ + 0.007808 Iron (Fe3+) + 0.26316 L-Glutamine + 0.26316 L-Glutamate + 0.612638 Glycine + 0.215096 GTP + 48.6015 H2O + 0.094738 L-Histidine + 0.290529 L-Isoleucine + 0.195193 Potassium + 0.450531 L-Leucine + 0.343161 L-Lysine + 0.153686 L-Methionine + 0.008675 Magnesium + 0.000223 5,10-Methylenetetrahydrofolate + 0.000691 Manganese + 0.0001 Menaquinol 8 + 0.001831 NAD+ + 0.000447 NADP+ + 0.185265 L-Phenylalanine + 0.221055 L-Proline + 0.000223 Pyridoxal 5'-phosphate + 0.000223 Riboflavin C17H20N4O6 + 0.215792 L-Serine + 0.004338 Sulfate + 0.000223 5,6,7,8-Tetrahydrofolate + 0.000223 Thiamine diphosphate + 0.253687 L-Threonine + 0.056843 L-Tryptophan + 0.137896 L-Tyrosine + 0.1 Undecaprenyl-diphospho-N-acetylmuramoyl-(N-acetylglucosamine)-L-ala-D-glu-meso-2,6-diaminopimeloyl-D-ala-D-ala + 0.144104 UTP + 0.423162 L-Valine + 0.000341 Zinc → 53.95 ADP + 53.95 H+ + 53.9457 Phosphate + 0.773903 Diphosphate  (cytosol)

4. Cysteine lyase (nadph)
   L-Cysteine + H+ + NADPH → L-Alanine + Hydrogen sulfide + NADP+  (cytosol)
   Genes: LF_bin_17_GM000570
   MetaNetX MNXR97005

5. Ferredoxin thioredoxin reductase, EC 1.8.7.2
   2 Reduced ferredoxin + 2 H+ + Oxidized thioredoxin → 2 Oxidized ferredoxin + Reduced thioredoxin  (cytosol)
   KEGG R09502; MetaNetX MNXR99673

6. Hydroxymethylbilane synthase
   H2O + 4 Porphobilinogen → 4 H+ + Hydroxymethylbilane + 4 Ammonia  (cytosol)
   Genes: LF_bin_17_GM000166

7. NADH oxidase, EC 1.6.3.1, 1.6.3.3
   H+ + NADH + O2 → Hydrogen peroxide + NAD+  (cytosol)
   Genes: LF_bin_17_GM000864
   Rhea 11264, 11265; KEGG R07171; MetaNetX MNXR102010

8. Tryptophan synthase
   C'-(3-Indolyl)-glycerol 3-phosphate → Glyceraldehyde 3-phosphate + Indole  (cytosol)
   Genes: LF_bin_17_GM001216

9. Tryptophan synthase
   Indole + L-Serine ⇌ H2O + L-Tryptophan  (cytosol)
   Genes: LF_bin_17_GM001216

10. araphe4
   Indolepyruvate C11H8NO3 + L-Tyrosine ⇌ 3-(4-Hydroxyphenyl)pyruvate + L-Tryptophan  (cytosol)

11. Aromatic amino acid aminotransferase phenylalanine
   Indolepyruvate C11H8NO3 + L-Phenylalanine ⇌ Phenylpyruvate + L-Tryptophan  (cytosol)

12. Homoserine deaminase, EC 4.4.1.1
   L-Homoserine → 2-Oxobutanoate + Ammonium  (cytosol)
   Rhea http://identifiers.org/rhea/24923,http://identifiers.org/rhea/24924,http://identifiers.org/rhea/24925,http://identifiers.org/rhea/24926

13. ADD_respiratory1
   7 ADP + 11 H+ + 4 NADH + 2 O2 + 7 Phosphate → 7 ATP + 11 H2O + 4 NAD+  (cytosol)

14. NADH
   NADH ⇌ NAD+  (cytosol)

15. NADPH
   NADPH ⇌ NADP+  (cytosol)

Genes: LF_bin_17_GM001165, LF_bin_17_GM001310, LF_bin_17_GM000570, LF_bin_17_GM000166, LF_bin_17_GM000864, LF_bin_17_GM001216